Citrate cycle (TCA cycle) - Salmonella bongori serovar 48:z41:--
KEGG pathway sbv00020
Organism: Salmonella bongori serovar 48:z41:-- (Prokaryotes > Bacteria > Enterobacteria > Salmonella)
The steps and any description are KEGG's general ones. This genome's genes are matched to them by orthology.
Class: Metabolism > Carbohydrate metabolism

The citrate cycle (TCA cycle, Krebs cycle) is an important aerobic pathway for the final steps of the oxidation of carbohydrates and fatty acids. The cycle starts with acetyl-CoA, the activated form of acetate, derived from glycolysis and pyruvate oxidation for carbohydrates and from beta oxidation of fatty acids. The two-carbon acetyl group in acetyl-CoA is transferred to the four-carbon compound of oxaloacetate to form the six-carbon compound of citrate. In a series of reactions two carbons in citrate are oxidized to CO2 and the reaction pathway supplies NADH for use in the oxidative phosphorylation and other metabolic processes. The pathway also supplies important precursor metabolites including 2-oxoglutarate. At the end of the cycle the remaining four-carbon part is transformed back to oxaloacetate. According to the genome sequence data, many organisms seem to lack genes for the full cycle, but contain genes for specific segments.

[Citrate cycle, first carbon oxidation, oxaloacetate => 2-oxoglutarate (module M00010, complete in this genome)]
(1) Oxaloacetate + Acetyl-CoA <=> Citrate. Citrate + CoA <=> Acetyl-CoA + H2O + Oxaloacetate (R00351, EC 2.3.3.1, 2.3.3.5). Catalysed by citrate synthase: gltA (N643_03140); 2-methylcitrate synthase: N643_01515.
(2) Citrate <=> Isocitrate. Citrate <=> cis-Aconitate + H2O (R01325, EC 4.2.1.3). Catalysed by aconitate hydratase: N643_07580; aconitate hydratase 2 / 2-methylisocitrate dehydratase: N643_00735. Then: Isocitrate <=> cis-Aconitate + H2O (R01900, EC 4.2.1.3). Catalysed by aconitate hydratase: N643_07580; aconitate hydratase 2 / 2-methylisocitrate dehydratase: N643_00735. Alternatively: Citrate <=> Isocitrate (R01324, EC 4.2.1.3). Catalysed by aconitate hydratase: N643_07580; aconitate hydratase 2 / 2-methylisocitrate dehydratase: N643_00735.
(3) Isocitrate => 2-Oxoglutarate. Isocitrate + NADP+ <=> Oxalosuccinate + NADPH + H+ (R01899, EC 1.1.1.42). Catalysed by isocitrate dehydrogenase: N643_05110. Then: Oxalosuccinate <=> 2-Oxoglutarate + CO2 (R00268, EC 1.1.1.42). Catalysed by isocitrate dehydrogenase: N643_05110. Alternatively: Isocitrate + NADP+ <=> 2-Oxoglutarate + CO2 + NADPH + H+ (R00267, EC 1.1.1.42). Catalysed by isocitrate dehydrogenase: N643_05110.

[Pyruvate oxidation, pyruvate => acetyl-CoA (module M00307, complete in this genome)]
(1) Pyruvate + Thiamin diphosphate => 2-(alpha-Hydroxyethyl)thiamine diphosphate. Pyruvate + Thiamin diphosphate <=> 2-(alpha-Hydroxyethyl)thiamine diphosphate + CO2 (R00014, EC 1.2.4.1). Catalysed by pyruvate dehydrogenase E1 component: aceE (N643_00705).
(2) 2-(alpha-Hydroxyethyl)thiamine diphosphate + Enzyme N6-(lipoyl)lysine <=> [Dihydrolipoyllysine-residue acetyltransferase] S-acetyldihydrolipoyllysine + Thiamin diphosphate (R03270, EC 1.2.4.1). Catalysed by pyruvate dehydrogenase E1 component: aceE.
(3) [Dihydrolipoyllysine-residue acetyltransferase] S-acetyldihydrolipoyllysine <=> Acetyl-CoA + Enzyme N6-(dihydrolipoyl)lysine. Acetyl-CoA + Enzyme N6-(dihydrolipoyl)lysine <=> CoA + [Dihydrolipoyllysine-residue acetyltransferase] S-acetyldihydrolipoyllysine (R02569, EC 2.3.1.12). Catalysed by pyruvate dehydrogenase E2 component (dihydrolipoyllysine-residue acetyltransferase): aceF (N643_00710).
  Alternative to steps 1-3: Pyruvate => Acetyl-CoA. Pyruvate + CoA + NAD+ <=> Acetyl-CoA + CO2 + NADH + H+ (R00209, EC 1.2.1.104). Catalysed by pyruvate dehydrogenase E1 component: aceE; dihydrolipoyl dehydrogenase: N643_00715; pyruvate dehydrogenase E2 component (dihydrolipoyllysine-residue acetyltransferase): aceF. Alternatively: 2 Reduced ferredoxin + Acetyl-CoA + CO2 + 2 H+ <=> 2 Oxidized ferredoxin + Pyruvate + CoA (R01196, EC 1.2.7.1). Catalysed by pyruvate-ferredoxin/flavodoxin oxidoreductase: N643_07170. Alternatively: Pyruvate + CoA + Oxidized flavodoxin <=> Acetyl-CoA + CO2 + Reduced flavodoxin (R10866, EC 1.2.8.1). Catalysed by pyruvate-ferredoxin/flavodoxin oxidoreductase: N643_07170.
(4) Enzyme N6-(dihydrolipoyl)lysine <=> Enzyme N6-(lipoyl)lysine. Enzyme N6-(dihydrolipoyl)lysine + NAD+ <=> Enzyme N6-(lipoyl)lysine + NADH + H+ (R07618, EC 1.8.1.4). Catalysed by dihydrolipoyl dehydrogenase: N643_00715.

[Citrate cycle (TCA cycle, Krebs cycle) (module M00009, partly present)]
(1) Acetyl-CoA + Oxaloacetate <=> Citrate. Reaction R00351 (gltA, N643_01515), as in step 1 of module M00010.
(2) Citrate <=> Isocitrate. Reaction R01325 (N643_07580, N643_00735), as in step 2 of module M00010. Then: Reaction R01900 (N643_07580, N643_00735), as in step 2 of module M00010. Alternatively: Reaction R01324 (N643_07580, N643_00735), as in step 2 of module M00010.
(3) Isocitrate => 2-Oxoglutarate. Reaction R01899 (N643_05110), as in step 3 of module M00010. Then: Reaction R00268 (N643_05110), as in step 3 of module M00010. Alternatively: Reaction R00267 (N643_05110), as in step 3 of module M00010.
(4) 2-Oxoglutarate + Enzyme N6-(lipoyl)lysine => [Dihydrolipoyllysine-residue succinyltransferase] S-succinyldihydrolipoyllysine. 2-Oxoglutarate + Thiamin diphosphate <=> 3-Carboxy-1-hydroxypropyl-ThPP + CO2 (R00621, EC 1.2.4.2). Catalysed by 2-oxoglutarate dehydrogenase E1 component: N643_03165. Then: 3-Carboxy-1-hydroxypropyl-ThPP + Enzyme N6-(lipoyl)lysine <=> [Dihydrolipoyllysine-residue succinyltransferase] S-succinyldihydrolipoyllysine + Thiamin diphosphate (R03316, EC 1.2.4.2). Catalysed by 2-oxoglutarate dehydrogenase E1 component: N643_03165. Alternatively: 2-Oxoglutarate + Enzyme N6-(lipoyl)lysine <=> [Dihydrolipoyllysine-residue succinyltransferase] S-succinyldihydrolipoyllysine + CO2 (R01700, EC 1.2.4.2). Catalysed by 2-oxoglutarate dehydrogenase E1 component: N643_03165.
(5) [Dihydrolipoyllysine-residue succinyltransferase] S-succinyldihydrolipoyllysine <=> Succinyl-CoA + Enzyme N6-(dihydrolipoyl)lysine. Reaction R02570. No gene is listed for this step.
(6) Enzyme N6-(dihydrolipoyl)lysine <=> Enzyme N6-(lipoyl)lysine. Reaction R07618 (N643_00715), as in step 4 of module M00307.
(7) Succinyl-CoA <=> Succinate. ATP + Succinate + CoA <=> ADP + Orthophosphate + Succinyl-CoA (R00405, EC 6.2.1.5). Catalysed by succinyl-CoA synthetase alpha subunit: N643_03180; succinyl-CoA synthetase beta subunit: sucC (N643_03175).
(8) Succinate <=> Fumarate. Quinone + Succinate <=> Hydroquinone + Fumarate (R02164, EC 1.3.5.1). Catalysed by succinate dehydrogenase flavoprotein subunit: sdhA (N643_03155); succinate dehydrogenase iron-sulfur subunit: sdhB (N643_03160); succinate dehydrogenase cytochrome b subunit: sdhC (N643_03145); succinate dehydrogenase membrane anchor subunit: sdhD (N643_03150); succinate dehydrogenase flavoprotein subunit: N643_19180; succinate dehydrogenase iron-sulfur subunit: N643_19175; succinate dehydrogenase subunit C: N643_19170; succinate dehydrogenase subunit D: N643_19165.
(9) Fumarate <=> (S)-Malate. (S)-Malate <=> Fumarate + H2O (R01082, EC 4.2.1.2). Catalysed by fumarate hydratase D: N643_05845; fumarate hydratase, class I: N643_06195, N643_18895; fumarate hydratase, class II: fumC (N643_06200); fumarate hydratase E: N643_13155.
(10) (S)-Malate <=> Oxaloacetate. (S)-Malate + NAD+ <=> Oxaloacetate + NADH + H+ (R00342, EC 1.1.1.37). Catalysed by malate dehydrogenase: N643_14700.

[Further reactions]
  Oxaloacetate => Phosphoenolpyruvate. ATP + Oxaloacetate <=> ADP + Phosphoenolpyruvate + CO2 (R00341, EC 4.1.1.49). Catalysed by phosphoenolpyruvate carboxykinase (ATP): N643_15415.

[Compounds on the reference map, across all species]
Pyruvate; Acetyl-CoA; 2-Oxoglutarate; Oxaloacetate; Succinate; Thiamin diphosphate; Phosphoenolpyruvate; Succinyl-CoA; Fumarate; (S)-Malate; Citrate; Isocitrate; cis-Aconitate; 2-(alpha-Hydroxyethyl)thiamine diphosphate; Oxalosuccinate; 3-Carboxy-1-hydroxypropyl-ThPP; Enzyme N6-(lipoyl)lysine; Enzyme N6-(dihydrolipoyl)lysine; [Dihydrolipoyllysine-residue succinyltransferase] S-succinyldihydrolipoyllysine; [Dihydrolipoyllysine-residue acetyltransferase] S-acetyldihydrolipoyllysine

[Modules complete in this genome]
  Citrate cycle, first carbon oxidation, oxaloacetate => 2-oxoglutarate (M00010)
  Gluconeogenesis, oxaloacetate => fructose-6P (M00003)
  Pyruvate oxidation, pyruvate => acetyl-CoA (M00307)
  Methylcitrate cycle (M00982)

[Related pathways]
  Glycolysis / Gluconeogenesis; Ascorbate and aldarate metabolism; Fatty acid biosynthesis; Fatty acid degradation; Oxidative phosphorylation; Arginine biosynthesis; Alanine, aspartate and glutamate metabolism; Valine, leucine and isoleucine degradation; Tyrosine metabolism; D-Amino acid metabolism; Glyoxylate and dicarboxylate metabolism
